Path2Models BMID000000141445: Novobiocin biosynthesis
Organism: Rhodobacter sphaeroides (strain ATCC 17029 / ATH 2.4.9)
2 reactions and 8 genes.
The model assigns no subsystems; reactions are grouped by the KEGG pathway of their KEGG reaction, so a group may be only a fragment of its pathway. Arrows are two-way because the pipeline did not curate directions.

1. L-tyrosine:2-oxoglutarate aminotransferase, EC 2.6.1.1, 2.6.1.5, 2.6.1.57, 2.6.1.9
   2-oxoglutarate + L-tyrosine zwitterion <=> 3-(4-hydroxyphenyl)pyruvate + L-glutamate  (intracellular)
   Genes: Rsph17029_2422 or Rsph17029_3084 or Rsph17029_0694 or Rsph17029_0959 or Rsph17029_2545 or MetaCyc_GHC8_2585_MONOMER
   KEGG R00734

2. Prephenate:NAD+ oxidoreductase(decarboxylating), EC 1.3.1.12, 1.3.1.43, 1.3.1.52
   prephenate + NAD(+) <=> NADH(2-) + CO(2) + 3-(4-hydroxyphenyl)pyruvate  (intracellular)
   Genes: Rsph17029_0960 or MetaCyc_GHC8_979_MONOMER
   KEGG R01728